One subsystem of Path2Models BMID000000140289, a genome-scale metabolic model of Azoarcus sp. (strain BH72): 4 reactions and 5 genes.
The model assigns no subsystems; reactions are grouped by the KEGG pathway of their KEGG reaction, so a group may be only a fragment of its pathway. Arrows are two-way because the pipeline did not curate directions.

1. L-methionine:2-oxo-acid aminotransferase, EC 2.6.1.-, 2.6.1.88
   4-methylthio-2-oxobutanoate + an L-amino acid <=> a 2-oxocarboxylate + L-methionine zwitterion  (intracellular)

2. L-Valine:2-oxoglutarate aminotransferase, EC 2.6.1.42, 2.6.1.6
   3-methyl-2-oxobutanoate + L-glutamate <=> L-valine zwitterion + 2-oxoglutarate  (intracellular)
   Genes: azo0133 or azo2775 or azo2082 or MetaCyc_GCO7_380_MONOMER or MetaCyc_GCO7_3020_MONOMER

3. L-Isoleucine:2-oxoglutarate aminotransferase, EC 2.6.1.42, 2.6.1.67
   2-oxoglutarate + L-isoleucine zwitterion <=> (S)-3-methyl-2-oxovalerate + L-glutamate  (intracellular)
   Genes: azo0133 or azo2775 or MetaCyc_GCO7_380_MONOMER or MetaCyc_GCO7_3020_MONOMER

4. L-Leucine:2-oxoglutarate aminotransferase, EC 2.6.1.42, 2.6.1.6, 2.6.1.67
   4-methyl-2-oxopentanoate + L-glutamate <=> L-leucine zwitterion + 2-oxoglutarate  (intracellular)
   Genes: azo0133 or azo2775 or MetaCyc_GCO7_380_MONOMER or MetaCyc_GCO7_3020_MONOMER

Subsystem: Glucosinolate biosynthesis